One subsystem of Path2Models BMID000000141777, a genome-scale metabolic model of Rhizobium sp. (strain NGR234): 1 reaction and 2 genes.
The model assigns no subsystems; reactions are grouped by the KEGG pathway of their KEGG reaction, so a group may be only a fragment of its pathway. Arrows are two-way because the pipeline did not curate directions.

reaction | equation | compartment | EC | gene rule | PMID
(5-Glutamyl)-peptide:amino-acid 5-glutamyltransferase | H(+) + an L-amino acid + leukotriene C4 <-> 5-L-glutamyl amino acid + leukotriene D4 | intracellular | 2.3.2.2 | NGR_b00320 or NGR_b21280 | -

Genes: NGR_b00320, NGR_b21280

Subsystem: Arachidonic acid metabolism